Aminobenzoate degradation in Salmonella enterica subsp enterica serovar Agona str SH10GFN094
Subsystem of AGORA2 Salmonella enterica subsp enterica serovar Agona str SH10GFN094, a genome-scale metabolic model of Salmonella enterica subsp enterica serovar Agona str SH10GFN094, version 2.01. It holds 9 reactions and 11 genes.

- 4-hydroxybenzoate + H+ ⇌ CO2 + Phenol in the cytosol. 4 hydroxybenzoate carboxy lyase phenol forming, encoded by F515_RS29835. MetaNetX MNXR7063.
- Aryl dialkyl phosphate + H2O ⇌ Dialkyl phosphate + H+ + Phenol in the cytosol. Aryl dialkyl phosphate hydrolase, encoded by WP_001079739.1 or F515_RS32940.
- 4-nitrophenyl phosphate(2-) + H2O → H+ + phosphate + 4-Hydroxynitrobenzene, p-Nitrophenol in the cytosol. 4-Nitrophenyl phosphate phosphohydrolase (EC 3.1.3.1, 3.1.3.2, 3.1.3.41), encoded by WP_000217910.1 or WP_000985574.1. MetaNetX MNXR6332.
- anthranilate + ATP ⇌ N-Adenylylanthranilate + Diphosphate in the cytosol. ATP:anthranilate N-adenylyltransferase, encoded by F515_RS31465.
- 4-Aminobenzoate + 2 H+ + NADPH + O2 → 4-Aminophenol + CO2 + H2O + NADP+ in the cytosol. 4-aminobenzoate,NADPH:oxygen oxidoreductase (1-hydroxylating, decarboxylating), encoded by F515_RS24710.
- 4-Aminobenzoate + 2 H+ + NADH + O2 → 4-Aminophenol + CO2 + H2O + NAD+ in the cytosol. 4-aminobenzoate,NADH:oxygen oxidoreductase (1-hydroxylating, decarboxylating), encoded by F515_RS24710.
- Benzamide + H2O → benzoate + Ammonium in the cytosol. Acylamide aminohydrolase (EC 3.5.1.4), encoded by F515_RS30305. MetaNetX MNXR93869.
- Dihydrophloroglucinol + H2O ⇌ 3-Hydroxy-5-oxohexanoate + H+ in the cytosol. Dihydrophloroglucinol hydrolase, encoded by F515_RS26655 or WP_001098923.1.
- Benzaldehyde cyanohydrin ⇌ Benzaldehyde + hydrogen cyanide in the cytosol. Mandelonitrile benzaldehyde-lyase, encoded by WP_001186148.1.